Lactobacillus reuteri strain P43 (Tjmoutinho/Lactobacillus): Amino sugar and nucleotide sugar metabolism
Organism: Limosilactobacillus reuteri
12 reactions and 13 genes.
The model file names no subsystems; reactions are grouped by the subsystem or pathway that their identifiers have in BiGG, VMH, KEGG or MetaCyc, so a group may be only a fragment of its pathway.

1. CDP-3,6-dideoxy-D-glucose 2-epimerase, EC 5.1.3.10
   CDPparatose <=> CDPtyvelose  (cytosol)
   Genes: 1598_._179_._peg_._590 or 1598_._179_._peg_._943

2. N-Acetyl-D-glucosamine 1-phosphate 1,6-phosphomutase, EC 5.4.2.3
   N-Acetyl-D-glucosamine 6-phosphate <=> N-Acetyl-D-glucosamine1-phosphate  (cytosol)
   Genes: 1598_._179_._peg_._1424 or 1598_._179_._peg_._314

3. UTP:N-acetyl-alpha-D-glucosamine-1-phosphate uridylyltransferase, EC 2.7.7.23
   UTP + N-Acetyl-D-glucosamine1-phosphate <=> PPi + UDP-N-acetylglucosamine  (cytosol)
   Genes: 1598_._179_._peg_._1383 and 1598_._179_._peg_._1383

4. UDP-N-acetyl-D-glucosamine 2-epimerase, EC 3.2.1.183, 5.1.3.14
   H2O + UDP-N-acetylglucosamine => UDP + N-Acetyl-D-mannosamine  (cytosol)
   Genes: 1598_._179_._peg_._590 or 1598_._179_._peg_._943

5. UDP-N-acetyl-D-glucosamine 4-epimerase, EC 5.1.3.2, 5.1.3.7
   UDP-N-acetylglucosamine <=> UDP-N-acetyl-D-galactosamine  (cytosol)
   Genes: 1598_._179_._peg_._970

6. UDP-N-acetyl-D-glucosamine 2-epimerase, EC 5.1.3.14
   UDP-N-acetylglucosamine <=> UDP-N-acetyl-D-mannosamine  (cytosol)
   Genes: 1598_._179_._peg_._590 or 1598_._179_._peg_._943

7. Phosphoenolpyruvate:UDP-N-acetyl-D-glucosamine 1-carboxyvinyl-transferase, EC 2.5.1.7
   UDP-N-acetylglucosamine + Phosphoenolpyruvate <=> Phosphate + UDP-N-acetylglucosamine enolpyruvate  (cytosol)
   Genes: 1598_._179_._peg_._1374 or 1598_._179_._peg_._462

8. UDP-N-acetylmuramate:NADP+ oxidoreductase, EC 1.1.1.158, 1.3.1.98
   NADP + UDP-MurNAc <=> NADPH + H+ + UDP-N-acetylglucosamine enolpyruvate  (cytosol)
   Genes: 1598_._179_._peg_._366

9. Acetyl-CoA:D-glucosamine-1-phosphate N-acetyltransferase, EC 2.3.1.157
   Acetyl-CoA + D-Glucosamine1-phosphate => CoA + H+ + N-Acetyl-D-glucosamine1-phosphate  (cytosol)
   Genes: 1598_._179_._peg_._1383 and 1598_._179_._peg_._1383

10. ATP:D-galacturonate 1-phosphotransferase, EC 2.7.1.44
   ATP + D-Galacturonate <=> ADP + H+ + D-Galacturonate 1-phosphate  (cytosol)
   Genes: 1598_._179_._peg_._1678

11. D-Glucosamine 1-phosphate 1,6-phosphomutase, EC 5.4.2.10
   D-Glucosamine1-phosphate <=> D-Glucosamine phosphate  (cytosol)
   Genes: 1598_._179_._peg_._1010 or 1598_._179_._peg_._372

12. D-glucosamine-6-phosphate aminohydrolase (ketol isomerizing), EC 3.5.99.6
   H2O + D-Glucosamine phosphate => NH3 + D-fructose-6-phosphate  (cytosol)
   Genes: 1598_._179_._peg_._1814